AGORA2 Enterococcus faecalis ERV129: Folate metabolism
Organism: Enterococcus faecalis ERV129
27 reactions and 32 genes.

reaction | equation | compartment | EC | gene rule | PMID
ADCS: 4-amino-4-deoxychorismate synthase | chorismate + L-glutamine => 4-amino-4-deoxychorismate + L-glutamate | cytosol | 2.6.1.85 | - | -
ADCL: 4-aminobenzoate synthase | 4-amino-4-deoxychorismate => 4-Aminobenzoate + H+ + Pyruvate | cytosol | 4.1.3.38 | WP_002415850.1 | -
DHPS: dihydropteroate synthase | 2-Amino-4-hydroxy-6-hydroxymethyl-7,8-dihydropteridine + 4-Aminobenzoate => Dihydropteroate + H2O | cytosol | 2.5.1.15 | (WP_002418388.1 or HMPREF1330_RS05865) or WP_002379447.1 | -
DHFS: dihydrofolate synthase | ATP + Dihydropteroate + L-glutamate => ADP + 7,8-Dihydrofolate + H+ + phosphate | cytosol | 6.3.2.12 | 1134787.3.458_11_19.peg | -
DHFOR2: dihydrofolate reductase | 7,8-Dihydrofolate + NADP+ <=> Folate + NADPH | cytosol | 1.5.1.3 | WP_002360302.1 or HMPREF1330_RS13715 or HMPREF1330_RS09850 or WP_002383908.1 | -
DHFR: Dihydrofolate Reductase | 7,8-Dihydrofolate + H+ + NADPH <=> NADP+ + 5,6,7,8-Tetrahydrofolate | cytosol | 1.5.1.3 | 1134787.3.1185_12.peg or 1134787.3.1919_12.peg or 1134787.3.1945_12.peg | -
5MTHFGLUNFT: 5-Formyltetrahydrofolate:L-glutamate N-formiminotransferase | 5-formyltetrahydrofolate(2-) + L-glutamate <=> H+ + N-Formyl-L-glutamate + 5,6,7,8-Tetrahydrofolate | cytosol | - | HMPREF1330_RS17565 or WP_002383238.1 | -
FPGS_tm: TetrahydrofolateL-glutamate gamma-ligase (ADP-forming) | ATP + L-glutamate + 5,6,7,8-Tetrahydrofolate => ADP + H+ + phosphate + Tetrahydrofolyl-[Glu](2) | cytosol | 6.3.2.17 | 1134787.3.458_11_19.peg | -
FTHFL: Formate-Tetrahydrofolate Ligase | ATP + Formate + 5,6,7,8-Tetrahydrofolate => 10-Formyltetrahydrofolate + ADP + phosphate | cytosol | 6.3.2.17 | WP_002382386.1 or HMPREF1330_RS10550 | -
FPGS7: Folylpolyglutamate Synthetase (10Fthf) | 10-Formyltetrahydrofolate + ATP + 4 L-glutamate => 10-formyltetrahydrofolate-[Glu](5) + ADP + 3 H2O + H+ + phosphate | cytosol | 6.3.2.17 | HMPREF1330_RS06155 and HMPREF1330_RS06155 | -
MTHFC: Methenyltetrahydrofolate Cyclohydrolase | H2O + 5,10-Methenyltetrahydrofolate <=> 10-Formyltetrahydrofolate + H+ | cytosol | 3.5.4.9 | (WP_002382386.1 or HMPREF1330_RS10550) or (HMPREF1330_RS11960 and HMPREF1330_RS11960) | -
GLUFORT: Glutamate formiminotransferase (EC 2.1.2.5) @ Glutamate formyltransferase | 5-Formiminotetrahydrofolate + L-glutamate <=> N-Formimidoyl-L-glutamate + H+ + 5,6,7,8-Tetrahydrofolate | cytosol | 2.1.2.5 | HMPREF1330_RS17565 or WP_002383238.1 | -
GLYCL: Glycine Cleavage System | Glycine + NAD+ + 5,6,7,8-Tetrahydrofolate => CO2 + 5,10-Methylenetetrahydrofolate + NADH + Ammonium | cytosol | 2.1.2.10 | WP_002369276.1 or HMPREF1330_RS10805 | -
METFR: methylenetetrahydrofolate reductase NADPH2 | 5-Methyltetrahydrofolate + NADP+ <=> 2 H+ + 5,10-Methylenetetrahydrofolate + NADPH | cytosol | 1.5.1.20 | - | -
MTHFD: Methylenetetrahydrofolate Dehydrogenase (NADP) | 5,10-Methylenetetrahydrofolate + NADP+ <=> 5,10-Methenyltetrahydrofolate + NADPH | cytosol | 1.5.1.5 | HMPREF1330_RS11960 and HMPREF1330_RS11960 | -
FOMETR: aminomethyltransferase | 5-formyltetrahydrofolate(2-) + H+ <=> H2O + 5,10-Methenyltetrahydrofolate | cytosol | - | WP_002369276.1 or HMPREF1330_RS10805 | -
THFHL: rxn03005 | N2-Formyl-N1-(5-phospho-D-ribosyl)glycinamide + 2 H+ + 5,6,7,8-Tetrahydrofolate <=> N1-(5-Phospho-D-ribosyl)glycinamide + H2O + 5,10-Methenyltetrahydrofolate | cytosol | - | WP_002369276.1 or HMPREF1330_RS10805 | -
FOLD3: dihydropteroate synthase | 2-Amino-4-hydroxy-6-hydroxymethyl-7,8-dihydropteridine diphosphate + 4-Aminobenzoate => Dihydropteroate + Diphosphate | cytosol | 2.5.1.15 | 1134787.3.402.peg | -
AKP1: alkaline phosphatase (Dihydroneopterin) | 7,8-dihydroneopterin 3-triphosphate(4-) + 3 H2O => Dihydroneopterin + 2 H+ + 3 phosphate | cytosol | 3.1.3.1 | WP_010715449.1 or HMPREF1330_RS06275 or WP_002361977.1 | -
DHNPA: dihydroneopterin aldolase | Dihydroneopterin => 2-Amino-4-hydroxy-6-hydroxymethyl-7,8-dihydropteridine + glycolaldehyde | cytosol | 4.1.2.25 | 1134787.3.406_7.peg | -
HPPK: 2-amino-4-hydroxy-6-hydroxymethyldihydropteridine diphosphokinase | 2-Amino-4-hydroxy-6-hydroxymethyl-7,8-dihydropteridine + ATP => 2-Amino-4-hydroxy-6-hydroxymethyl-7,8-dihydropteridine diphosphate + AMP + H+ | cytosol | 2.7.6.3 | 1134787.3.405.peg | -
DAPMDH: Meso-diaminopimelate D-dehydrogenase | meso-2,6-Diaminoheptanedioate + H2O + NADP+ <=> H+ + L-2-Amino-6-oxopimelate + NADPH + Ammonium | cytosol | 1.4.1.16 | 1134787.3.1117.peg | -
FTHFCL: 5-Formethyltetrahydrofolate Cyclo-Ligase | 5-formyltetrahydrofolate(2-) + ATP => ADP + 5,10-Methenyltetrahydrofolate + phosphate | cytosol | 6.3.3.2 | WP_002382474.1 or HMPREF1330_RS13660 | -
r0120: GTP 7, 8-8, 9-Dihydrolase | GTP + H2O => Formamidopyrimidine nucleoside triphosphate | cytosol | 3.5.4.16 | HMPREF1330_RS05875 or (WP_002382191.1 or HMPREF1330_RS07900) | -
r0775: Formamidopyrimidine Nucleoside Triphosphate 7, 8-8, 9-Dihydrolase | Formamidopyrimidine nucleoside triphosphate + H2O => 2,5-Diaminopyrimidine nucleoside triphosphate + Formate + H+ | cytosol | 3.5.4.16 | HMPREF1330_RS05875 or (HMPREF1330_RS07900 or WP_002382191.1) | -
r0777: GTP 7, 8-8, 9-Dihydrolase | 2,5-Diaminopyrimidine nucleoside triphosphate => 2,5-Diamino-6-(5-triphosphoryl-3,4-trihydroxy-2-oxopentyl)- amino-4-oxopyrimidine | cytosol | 3.5.4.16 | HMPREF1330_RS05875 or (WP_002382191.1 or HMPREF1330_RS07900) | -
r0708: 2-Amino-4-Hydroxy-6- (Erythro-1, 2, 3-Trihydroxypropyl) Dihydropteridine Triphosphate 7, 8-8, 9-Dihydrolase | 7,8-dihydroneopterin 3-triphosphate(4-) + H2O => 2,5-Diamino-6-(5-triphosphoryl-3,4-trihydroxy-2-oxopentyl)- amino-4-oxopyrimidine | cytosol | 3.5.4.16 | HMPREF1330_RS05875 or (HMPREF1330_RS07900 or WP_002382191.1) | -